Exchange and demand reactions in Homo sapiens
Subsystem of mitocore_updated_15_04 (prashantbajpai/metabolic-model-of-mitochondria), a genome-scale metabolic model of Homo sapiens. It holds 224 reactions.

Boundary reactions, cytosol, leaves the system: Biomass; Phosphocreatine; L-Glutamate; Fumarate; Succinate; Isocitrate; N-(L-Arginino)succinate; Oxaloacetate; 2-Oxoglutarate; 3-Mercaptolactate; Orthophosphate; Formate; Phosphatidylcholine; 2-keto-3-deoxy-D-glycero-D-galactononic acid; Melanin c; Spermine C10H30N4; Lcystin; Anthranilate; Folate; Nicotinamide; ADPribose 2'-phosphate; 2-Oxoglutarate; Band membrane protein (methylated, universal, erythrocyte -> 2.1,3,4.1); Formate; 1D myo Inositol 1 3 4 5 tetrakisphosphate C6H8O18P4; 1D-myo-Inositol 1,3,4-trisphosphate; 1D myo Inositol 1 4 5 trisphosphate C6H9O15P3; 1D-myo-Inositol 1,4-bisphosphate; protein.

Boundary reactions, cytosol, both ways: HCO3-; D-Glucose; L-Arginine; L-Glutamine; (S)-Malate; H; Sulfite; Thiosulfate; Acetaldehyde; L-Citrulline; 5HPET; Band membrane protein (universal, erythrocyte -> 2.1,3,4.1); Fatty acid 11-cis-retinol; 25-Hydroxyvitamin D2; Fatty acid 9-cis-retinol; Chenodeoxycholate; Lithocholate; Taurolithocholate; Glycolithocholate; Ursodeoxycholate; Tauroursodeoxycholate; Glycoursodeoxycholate; Sulfoglycolithocholate(2-); 2-[(4R)-4-[(1S,2S,5R,7R,10R,11S,14R,15R)-2,15-dimethyl-5-(sulfonatooxy)tetracyclo[8.7.0.0^{2,7}.0^{11,15}]heptadecan-14-yl]pentanamido]ethane-1-sulfonate; Sulfochenodeoxycholate; Tyr-194 of apo-glycogenin protein (primer for glycogen synthesis); Biotin; Cervonyl coenzyme A; Choline; Cholate c; CoA; Cervonic acid, C22:6 n-3; Chenodeoxyglycocholate; Iron (Fe3+); Glycocholate; Glycogen, structure 2 (glycogenin-1,6-{7[1,4-Glc], 4[1,4-Glc]}); Hexadecanoic acid; Linoleic acid (all cis C18:2) n-6; Linoleic coenzyme A; Alpha-Linolenoyl-CoA; Gamma-linolenoyl-CoA; NAD; NADP; Octadecenoyl-CoA (n-C18:1CoA); Palmitoyl-CoA; Pyridoxamine; Pyridoxal; Pyridoxine; Fatty acid retinol; All-trans-Retinol; Stearoyl-CoA (n-C18:0CoA); Triacylglycerol (homo sapiens); Taurocholic acid C26H45NO7S; Taurochenodeoxycholate; Taurodeoxycholate; Tetrahydrofolate; Thiamine diphosphate; Thiamin triphosphate C12H16N4O10P3S; Timnodonic acid C20:5, n-3; Timnodonyl coenzyme A; Calciol; (+)-Vitamin D3; 3alpha,7alpha-Dihydroxy-5beta-cholestanate; 3alpha,7alpha,12alpha-Trihydroxy-5beta-cholestanoate; 3alpha,7alpha,26-Trihydroxy-5beta-cholestane; 7alpha-Hydroxycholest-4-en-3-one; 7alpha,12alpha-Dihydroxycholest-4-en-3-one; 7-Ketolithocholate; Deoxycholate; 3,4-Dihydroxyphenylacetaldehyde; L-Histidine; L-Isoleucine; L-Leucine; L-Lysine; L-Methionine; L-Phenylalanine; L-Threonine; L-Tryptophan; L-Valine; L-Alanine; L-Arginine; L-Asparagine; L-Aspartate; L-Cysteine; L-Glutamine; L-Glutamate; L-Proline; L-Serine; L-Tyrosine; Glycine; 10-Formyltetrahydrofolate; 2-Hydroxybutanoic acid; ADP; beta-Alanine; AMP; ATP; (R)-3-Hydroxybutanoate; Bilirubin; Choline; CO; Creatine; L-Carnitine; Cyanide ion; Dihydrofolate; GDP; Glutathione disulfide; Glutathione; GTP; Hydrogen peroxide; HCO3-; Hexadecanoic acid; IMP; NAD; NADP; Nitric oxide; Phosphatidylcholine; Phosphatidylethanolamine; Phosphatidylserine; Thiocyanate; Tetrahydrofolate; Thiosulfate; 4-Aminobutyraldehyde; Glycerone phosphate; Hydrogen sulfide; Sulfite; Malonyl-CoA; CoA; 3-(4-Hydroxyphenyl)pyruvate; S-Adenosyl-L-homocysteine; 2-Phospho-D-glycerate; Isocitrate; L-Kynurenine; Phosphoenolpyruvate; 3-Phospho-D-glycerate; 3-Hydroxyanthranilate; 3-Hydroxy-L-kynurenine; sn-Glycerol 3-phosphate; N-(L-Arginino)succinate; L-Palmitoylcarnitine; 2-Oxoadipate; S-Adenosyl-L-methionine; Biliverdin; N-Formimino-L-glutamate; Homogentisate; L-Pipecolate; N(omega)-Hydroxyarginine; Urocanate; 5-Aminolevulinate; Dihydrobiopterin; Tetrahydrobiopterin; Phosphocreatine.

Boundary reactions, cytosol, both ways: 2-Oxobutanoate; Acetoacetate; Adenosine; 2-Oxoglutarate; Butanoic acid; Cys-Gly; CO2; Fe2; Fumarate; H; H2O; Oxygen; L-Ornithine; Orthophosphate; Diphosphate; Sulfate; Succinate; Urea; Glycine; Formate; Ammonia; Acetate; Citrate; Folate; Glycerol; Putrescine; Propanoate; Pyruvate; Heme; 4-Aminobutanoate; gamma-L-Glutamyl-L-cysteine; Porphobilinogen; 5,10-Methylenetetrahydrofolate; D-Fructose 1,6-bisphosphate; NADH.

Boundary reactions, mitochondrion, leaves the system: Hexadecanoic acid; DATP C10H12N5O12P3; DCTP C9H12N3O13P3; DGTP C10H12N5O13P3; DTTP C10H13N2O14P3; Trans 4 Hydroxy L proline C5H9NO3.

Boundary reactions, cytosol, enters the system: L-Lysine; Propanoate; Folate.

Boundary reactions, mitochondrion, both ways: H.